Generated by homology with MetaCyc database (JunGeng/Microbiota-D3), a genome-scale metabolic model of Fusobacterium periodonticum: subsystems with one or two reactions (part 3 of 4)

- 2 acetyl-CoA ⇌ acetoacetyl-CoA + CoA in the system. acetyl-CoA C-acetyltransferase;acetoacetyl-CoA thiolase;acetyl-CoA acetyltransferase;acetoacetyl-CoA beta-ketothiolase (EC 2.3.1.9), encoded by WP_008793776.1.
- acetoacetate + acetyl-CoA ⇌ acetate + acetoacetyl-CoA in the system. acetoacetyl-CoA transferase;acetate-acetoacetate CoA-transferase (EC 2.8.3.9), encoded by WP_008794086.1 or WP_008794087.1.
Subsystem: acetoacetate degradation (to acetyl CoA)

- 2 acetyl-CoA ⇌ acetoacetyl-CoA + CoA in the system. acetyl-CoA C-acetyltransferase;acetoacetyl-CoA thiolase;acetyl-CoA acetyltransferase;acetoacetyl-CoA beta-ketothiolase (EC 2.3.1.9), encoded by WP_008793776.1.
- butanoyl-CoA + ETF-Oxidized + H+ ⇌ crotonyl-CoA + ETF-Reduced in the system. butyryl-CoA dehydrogenase;butanoyl-CoA dehydrogenase (EC 1.3.8.1), encoded by WP_005968052.1 or WP_008794683.1. PMID 13130521, 13319294, 13130522, 7601336.
Subsystem: acetyl-CoA fermentation to butanoate II

- 2 acetyl-CoA ⇌ acetoacetyl-CoA + CoA in the system. acetyl-CoA C-acetyltransferase;acetoacetyl-CoA thiolase;acetyl-CoA acetyltransferase;acetoacetyl-CoA beta-ketothiolase (EC 2.3.1.9), encoded by WP_008793776.1.
Subsystem: ethylmalonyl-CoA pathway

- 2 acetyl-CoA ⇌ acetoacetyl-CoA + CoA in the system. acetyl-CoA C-acetyltransferase;acetoacetyl-CoA thiolase;acetyl-CoA acetyltransferase;acetoacetyl-CoA beta-ketothiolase (EC 2.3.1.9), encoded by WP_008793776.1.
Subsystem: isoprene biosynthesis II (engineered)

- 2 acetyl-CoA ⇌ acetoacetyl-CoA + CoA in the system. acetyl-CoA C-acetyltransferase;acetoacetyl-CoA thiolase;acetyl-CoA acetyltransferase;acetoacetyl-CoA beta-ketothiolase (EC 2.3.1.9), encoded by WP_008793776.1.
Subsystem: ketogenesis

- 2 acetyl-CoA ⇌ acetoacetyl-CoA + CoA in the system. acetyl-CoA C-acetyltransferase;acetoacetyl-CoA thiolase;acetyl-CoA acetyltransferase;acetoacetyl-CoA beta-ketothiolase (EC 2.3.1.9), encoded by WP_008793776.1.
Subsystem: ketolysis

- 2 acetyl-CoA ⇌ acetoacetyl-CoA + CoA in the system. acetyl-CoA C-acetyltransferase;acetoacetyl-CoA thiolase;acetyl-CoA acetyltransferase;acetoacetyl-CoA beta-ketothiolase (EC 2.3.1.9), encoded by WP_008793776.1.
- NAD+ + (S)-3-hydroxybutanoyl-CoA ⇌ acetoacetyl-CoA + NADH + H+ in the system. (S)-3-hydroxybutyryl-CoA dehydrogenase;hydroxybutyryl-coA dehydrogenase;(S)-3-hydroxybutanoyl-CoA dehydrogeanse (EC 1.1.1.35), encoded by WP_008793377.1.
Subsystem: methyl tert-butyl ether degradation

- 2 acetyl-CoA ⇌ acetoacetyl-CoA + CoA in the system. acetyl-CoA C-acetyltransferase;acetoacetyl-CoA thiolase;acetyl-CoA acetyltransferase;acetoacetyl-CoA beta-ketothiolase (EC 2.3.1.9), encoded by WP_008793776.1.
Subsystem: mevalonate pathway I

- 2 acetyl-CoA ⇌ acetoacetyl-CoA + CoA in the system. acetyl-CoA C-acetyltransferase;acetoacetyl-CoA thiolase;acetyl-CoA acetyltransferase;acetoacetyl-CoA beta-ketothiolase (EC 2.3.1.9), encoded by WP_008793776.1.
Subsystem: mevalonate pathway II (archaea)

- 2 acetyl-CoA ⇌ acetoacetyl-CoA + CoA in the system. acetyl-CoA C-acetyltransferase;acetoacetyl-CoA thiolase;acetyl-CoA acetyltransferase;acetoacetyl-CoA beta-ketothiolase (EC 2.3.1.9), encoded by WP_008793776.1.
Subsystem: mevalonate pathway III (archaea)

- 2 acetyl-CoA ⇌ acetoacetyl-CoA + CoA in the system. acetyl-CoA C-acetyltransferase;acetoacetyl-CoA thiolase;acetyl-CoA acetyltransferase;acetoacetyl-CoA beta-ketothiolase (EC 2.3.1.9), encoded by WP_008793776.1.
Subsystem: polyhydroxybutanoate biosynthesis

- H+ + 2 pyruvate → (S)-2-acetolactate + CO2 in the system. pyruvate:pyruvate acetaldehydetransferase (decarboxylating);alpha-acetolactate synthase;(S)-2-acetolactate synthase (EC 2.2.1.6), encoded by WP_005965174.1 or WP_005965176.1.
- (S)-2-acetolactate + NADPH + H+ → (2R)-2,3-dihydroxy-3-methylbutanoate + NADP+ in the system. (R)-2,3-dihydroxy-3-methylbutanoate isomeroreductase;(2R)-2,3-dihydroxy-3-methylbutanoate:NADP+ oxidoreductase (isomerizing) (EC 1.1.1.86), encoded by WP_008794797.1.
Subsystem: L-valine biosynthesis

- H+ + 2 pyruvate → (S)-2-acetolactate + CO2 in the system. pyruvate:pyruvate acetaldehydetransferase (decarboxylating);alpha-acetolactate synthase;(S)-2-acetolactate synthase (EC 2.2.1.6), encoded by WP_005965174.1 or WP_005965176.1.
Subsystem: pyruvate fermentation to (R)-acetoin I

- H+ + 2 pyruvate → (S)-2-acetolactate + CO2 in the system. pyruvate:pyruvate acetaldehydetransferase (decarboxylating);alpha-acetolactate synthase;(S)-2-acetolactate synthase (EC 2.2.1.6), encoded by WP_005965174.1 or WP_005965176.1.
Subsystem: pyruvate fermentation to (R)-acetoin II

- H+ + 2 pyruvate → (S)-2-acetolactate + CO2 in the system. pyruvate:pyruvate acetaldehydetransferase (decarboxylating);alpha-acetolactate synthase;(S)-2-acetolactate synthase (EC 2.2.1.6), encoded by WP_005965174.1 or WP_005965176.1.
Subsystem: pyruvate fermentation to (S)-acetoin

- H+ + 2 pyruvate → (S)-2-acetolactate + CO2 in the system. pyruvate:pyruvate acetaldehydetransferase (decarboxylating);alpha-acetolactate synthase;(S)-2-acetolactate synthase (EC 2.2.1.6), encoded by WP_005965174.1 or WP_005965176.1.
- (S)-2-acetolactate + NADPH + H+ → (2R)-2,3-dihydroxy-3-methylbutanoate + NADP+ in the system. (R)-2,3-dihydroxy-3-methylbutanoate isomeroreductase;(2R)-2,3-dihydroxy-3-methylbutanoate:NADP+ oxidoreductase (isomerizing) (EC 1.1.1.86), encoded by WP_008794797.1.
Subsystem: pyruvate fermentation to isobutanol (engineered)

- acetate + ATP ⇌ acetyl phosphate + ADP in the system. acetate kinase (EC 2.7.2.1), encoded by WP_008793303.1.
- acetyl-CoA + phosphate ⇌ acetyl phosphate + CoA in the system. phosphate acetyltransferase;phosphotransacetylase (EC 2.3.1.8), encoded by WP_008793305.1.
Subsystem: acetate and ATP formation from acetyl-CoA I

- acetate + ATP ⇌ acetyl phosphate + ADP in the system. acetate kinase (EC 2.7.2.1), encoded by WP_008793303.1.
- acetyl-CoA + phosphate ⇌ acetyl phosphate + CoA in the system. phosphate acetyltransferase;phosphotransacetylase (EC 2.3.1.8), encoded by WP_008793305.1.
Subsystem: acetylene degradation

- acetate + ATP ⇌ acetyl phosphate + ADP in the system. acetate kinase (EC 2.7.2.1), encoded by WP_008793303.1.
Subsystem: glycine degradation (Stickland reaction)

- acetate + ATP ⇌ acetyl phosphate + ADP in the system. acetate kinase (EC 2.7.2.1), encoded by WP_008793303.1.
- acetyl-CoA + phosphate ⇌ acetyl phosphate + CoA in the system. phosphate acetyltransferase;phosphotransacetylase (EC 2.3.1.8), encoded by WP_008793305.1.
Subsystem: methanogenesis from acetate

- acetate + ATP ⇌ acetyl phosphate + ADP in the system. acetate kinase (EC 2.7.2.1), encoded by WP_008793303.1.
- 5-10-METHENYL-THF-GLU-N + H2O ⇌ FORMYL-THF-GLU-N + H+ in the system. methenyl tetrahydrofolate cyclohydrolase;methenyltetrahydrofolate cyclohydrolase;5,10-methenyltetrahydrofolate 5-hydrolase (decyclizing);5,10-methenyl-tetrahydropteroyl-[gamma-Glu] 5-hydrolase (decyclizing) (EC 3.5.4.9), encoded by AC1U1T_RS08345 or WP_008794128.1.
Subsystem: purine nucleobases degradation I (anaerobic)

- acetate + ATP ⇌ acetyl phosphate + ADP in the system. acetate kinase (EC 2.7.2.1), encoded by WP_008793303.1.
- acetyl-CoA + phosphate ⇌ acetyl phosphate + CoA in the system. phosphate acetyltransferase;phosphotransacetylase (EC 2.3.1.8), encoded by WP_008793305.1.
Subsystem: pyruvate fermentation to acetate II

- acetate + ATP ⇌ acetyl phosphate + ADP in the system. acetate kinase (EC 2.7.2.1), encoded by WP_008793303.1.
- acetyl-CoA + phosphate ⇌ acetyl phosphate + CoA in the system. phosphate acetyltransferase;phosphotransacetylase (EC 2.3.1.8), encoded by WP_008793305.1.
Subsystem: pyruvate fermentation to acetate IV

- UDP-N,N'-diacetylbacillosamine + tri-trans,hepta-cis-undecaprenyl phosphate → N,N'-diacetyl-alpha-D-bacillosaminyl-diphospho-tri-trans,hepta-cis-undecaprenol + UMP in the system. N,N'-diacetylbacilliosaminyl-1-phosphate transferase (EC 2.7.8.36), encoded by WP_035467773.1. PMID 16618123.
Subsystem: protein N-glycosylation (bacterial)

- UDP-N,N'-diacetylbacillosamine + tri-trans,hepta-cis-undecaprenyl phosphate → N,N'-diacetyl-alpha-D-bacillosaminyl-diphospho-tri-trans,hepta-cis-undecaprenol + UMP in the system. N,N'-diacetylbacilliosaminyl-1-phosphate transferase (EC 2.7.8.36), encoded by WP_035467773.1. PMID 16618123.
Subsystem: protein O-glycosylation (Neisseria)

- UDP-N-acetyl-alpha-D-glucosamine → UDP-2-acetamido-2,6-dideoxy-alpha-D-xylo-hex-4-ulose + H2O in the system. UDP-N-acetylglucosamine 4,6-dehydratase (configuration-retaining);UDP-N-acetylglucosamine C-6 dehydratase (EC 4.2.1.135), encoded by WP_035467776.1. PMID 6286454, 16286454, 21506607.
Subsystem: 2-acetamido-4-amino-2,4,6-trideoxy-alpha-D-galactosyl-diphospho-ditrans,octacis-undecaprenol biosynthesis

- UDP-N-acetyl-alpha-D-glucosamine → UDP-2-acetamido-2,6-dideoxy-alpha-D-xylo-hex-4-ulose + H2O in the system. UDP-N-acetylglucosamine 4,6-dehydratase (configuration-retaining);UDP-N-acetylglucosamine C-6 dehydratase (EC 4.2.1.135), encoded by WP_035467776.1. PMID 6286454, 16286454, 21506607.
- 2-oxoglutarate + UDP-N-acetylbacillosamine ⇌ UDP-2-acetamido-2,6-dideoxy-alpha-D-xylo-hex-4-ulose + L-glutamate in the system. UDP-4-amino-4,6-dideoxy-alpha-D-N-acetyl-D-glucosamine transaminase (EC 2.6.1.34), encoded by WP_008794190.1.
Subsystem: UDP-N,N'-diacetylbacillosamine biosynthesis

- UDP-N-acetyl-alpha-D-glucosamine → UDP-2-acetamido-2,6-dideoxy-alpha-D-xylo-hex-4-ulose + H2O in the system. UDP-N-acetylglucosamine 4,6-dehydratase (configuration-retaining);UDP-N-acetylglucosamine C-6 dehydratase (EC 4.2.1.135), encoded by WP_035467776.1. PMID 6286454, 16286454, 21506607.
Subsystem: UDP-N-acetyl-alpha-D-fucosamine biosynthesis

- UDP-N-acetyl-alpha-D-glucosamine → UDP-2-acetamido-2,6-dideoxy-alpha-D-xylo-hex-4-ulose + H2O in the system. UDP-N-acetylglucosamine 4,6-dehydratase (configuration-retaining);UDP-N-acetylglucosamine C-6 dehydratase (EC 4.2.1.135), encoded by WP_035467776.1. PMID 6286454, 16286454, 21506607.
Subsystem: UDP-N-acetyl-alpha-D-quinovosamine biosynthesis

- UDP-N-acetyl-alpha-D-glucosamine → UDP-2-acetamido-2,6-dideoxy-alpha-D-xylo-hex-4-ulose + H2O in the system. UDP-N-acetylglucosamine 4,6-dehydratase (configuration-retaining);UDP-N-acetylglucosamine C-6 dehydratase (EC 4.2.1.135), encoded by WP_035467776.1. PMID 6286454, 16286454, 21506607.
Subsystem: UDP-yelosamine biosynthesis

- pimeloyl-CoA + L-alanine + H+ → 8-amino-7-oxononanoate + CO2 + CoA in the system. 8-amino-7-oxononanoate synthase (EC 2.3.1.47), encoded by WP_008793604.1.
Subsystem: 8-amino-7-oxononanoate biosynthesis III

- Acyl carrier protein + 3-phospho-D-glyceroyl-phosphate + H2O → D-Glyceryl-ACP + 2 phosphate in the system. 1,3-bisphosphoglycerate:acyl-carrier protein glyceryltransferase, encoded by WP_008794192.1.
Subsystem: zwittermicin A biosynthesis

- BCAA-dehydrogenase-DH-lipoyl + NAD+ ⇌ BCAA-dehydrogenase-lipoyl + NADH + H+ in the system. dihydrolipoamide dehydrogenase;dihydrolipoyl dehydrogenase;lipoamide acyltransferase N6-(dihydrolipoyl)lysine:NAD+ oxidoreductase (EC 1.8.1.4), encoded by WP_005966539.1. PMID 13767908, 13471525, 16746974, 10966480.
Subsystem: 2-oxoisovalerate decarboxylation to isobutanoyl-CoA

- 2-oxoglutaramate + H2O → 2-oxoglutarate + ammonium in the system. 2-oxoglutaramate amidase;2-oxoglutaramate omega-amidase;2-ketoglutaramate amidase (EC 3.5.1.111), encoded by WP_008793162.1. PMID 21288482.
Subsystem: S-methyl-5-thio-alpha-D-ribose 1-phosphate degradation I

- 2-oxoglutaramate + H2O → 2-oxoglutarate + ammonium in the system. 2-oxoglutaramate amidase;2-oxoglutaramate omega-amidase;2-ketoglutaramate amidase (EC 3.5.1.111), encoded by WP_008793162.1. PMID 21288482.
Subsystem: nicotine degradation I (pyridine pathway)

- L-serine → D-serine in the system. serine racemase (EC 5.1.1.18), encoded by WP_005966829.1.
Subsystem: D-serine metabolism

- L-serine → D-serine in the system. serine racemase (EC 5.1.1.18), encoded by WP_005966829.1.
Subsystem: vancomycin resistance II

- Protein-N-terminal-5-oxo-prolines + H2O → 5-oxo-L-proline + N-Terminal amino acid in the system. pyroglutamyl-peptidase;pyroglutamyl-peptidase I (EC 3.4.19.3), encoded by WP_005965954.1.
- 5-oxo-L-proline + ATP + 2 H2O → ADP + L-glutamate + H+ + phosphate in the system. 5-oxoprolinase;5-oxo-L-prolinase (EC 3.5.2.9), encoded by WP_005966965.1 or WP_005966967.1 or WP_005966971.1.
Subsystem: 5-oxo-L-proline metabolism

- 5-oxo-L-proline + ATP + 2 H2O → ADP + L-glutamate + H+ + phosphate in the system. 5-oxoprolinase;5-oxo-L-prolinase (EC 3.5.2.9), encoded by WP_005966965.1 or WP_005966967.1 or WP_005966971.1.
- L-cysteinylglycine + H2O → L-cysteine + glycine in the system. cysteinylglycine dipeptidase;Cys-Gly metallodipeptidase (EC 3.4.13.18), encoded by WP_008793531.1 or WP_008793937.1 or WP_008794805.1.
Subsystem: gamma-glutamyl cycle

- L-1-PHOSPHATIDYL-GLYCEROL + -Cys- → a [prolipoprotein]-S-1,2-diacyl-sn-glyceryl-L-cysteine + H+ + sn-glycerol 1-phosphate in the system. phosphatidylglycerolmdashprolipoprotein diacylglyceryl transferase (EC 2.5.1.145), encoded by WP_008794372.1.
Subsystem: lipoprotein posttranslational modification

- NADH + H+ + trans-2,3-Dehydroacyl-[acyl-carrier protein] → NAD+ + Saturated-Fatty-Acyl-ACPs in the system. enoyl-[acyl-carrier-protein] reductase (NADH), encoded by WP_035467844.1.
Subsystem: triclosan resistance

- 8 isopentenyl diphosphate + (2E,6E)-farnesyl diphosphate → 8 diphosphate + di-trans,octa-cis-undecaprenyl diphosphate in the system. di-trans,poly-cis-decaprenyl diphosphate:isopentenyl-diphosphate undecaprenylcistransferase (EC 2.5.1.31), encoded by WP_008793347.1.
- di-trans,octa-cis-undecaprenyl diphosphate + H2O → di-trans,octa-cis-undecaprenyl phosphate + H+ + phosphate in the system. undecaprenyl pyrophosphate phosphatase (EC 3.6.1.27), encoded by WP_008794185.1.
Subsystem: di-trans,poly-cis-undecaprenyl phosphate biosynthesis

- (2R,3S)-3-isopropylmalate ⇌ 2-isopropylmaleate + H2O in the system. (2R,3S)-3-isopropylmalate hydro-lyase (2-isopropylmaleate-forming), encoded by WP_005965181.1 or WP_005965182.1.
- 2-isopropylmaleate + H2O ⇌ (2S)-2-isopropylmalate in the system. 3-isopropylmalate dehydratase;(2S)-2-isopropylmalate hydro-lyase (2-isopropylmaleate-forming), encoded by WP_005965181.1 or WP_005965182.1.
Subsystem: 3-methylbutanol biosynthesis (engineered)

- (2R,3S)-3-isopropylmalate ⇌ 2-isopropylmaleate + H2O in the system. (2R,3S)-3-isopropylmalate hydro-lyase (2-isopropylmaleate-forming), encoded by WP_005965181.1 or WP_005965182.1.
- 2-isopropylmaleate + H2O ⇌ (2S)-2-isopropylmalate in the system. 3-isopropylmalate dehydratase;(2S)-2-isopropylmalate hydro-lyase (2-isopropylmaleate-forming), encoded by WP_005965181.1 or WP_005965182.1.
Subsystem: L-leucine biosynthesis

- 3-oxo-cis-vaccenoyl-ACPs + NADPH + H+ → NADP+ + (R)-3-hydroxy-cis-vacc-11-enoyl-[acp] in the system. 3-oxo-cis-vaccenoyl-[acp] reductase (EC 1.1.1.100), encoded by WP_008793777.1.
- (R)-3-hydroxy-cis-vacc-11-enoyl-[acp] → H2O + a ( 2-trans-11-cis)-octadeca-2,11-dienoyl-[acyl-carrier protein] in the system. 3-hydroxy cis vaccenoyl-[acp] dehydratase (EC 4.2.1.59), encoded by WP_008793210.1.
Subsystem: cis-vaccenate biosynthesis

- acetyl-CoA + Acyl carrier protein ⇌ Acetyl-ACP + CoA in the system. [acyl-carrier-protein] S-acetyltransferase;acetyl CoA:ACP transacylase;acetyl-CoA:ACP transacylase (EC 2.3.1.86, 2.3.1.85, 2.3.1.38), encoded by WP_005966442.1.
Subsystem: fatty acid biosynthesis initiation II

- acetyl-CoA + Acyl carrier protein ⇌ Acetyl-ACP + CoA in the system. [acyl-carrier-protein] S-acetyltransferase;acetyl CoA:ACP transacylase;acetyl-CoA:ACP transacylase (EC 2.3.1.86, 2.3.1.85, 2.3.1.38), encoded by WP_005966442.1.
Subsystem: superpathway of fatty acid biosynthesis initiation (E. coli)

- L-Glutamyl-BtrI-Acyl-Carrier-Prtoeins + H+ → GABA-ACP + CO2 in the system. L-glutamyl-[BtrI acyl-carrier protein] decarboxylase (EC 4.1.1.95), encoded by WP_008793227.1.
Subsystem: butirosin biosynthesis

- L-threonine 3-O-phosphate + H+ → CO2 + (R)-1-amino-2-propanol O-2-phosphate in the system. L-threonine-O-3-phosphate decarboxylase;threonine-phosphate decarboxylase (EC 4.1.1.81), encoded by WP_008793280.1.
Subsystem: aminopropanol phosphate biosynthesis I

- 4-hydroxybutanoate + acetyl-CoA → 4-hydroxybutanoyl-CoA + acetate in the system. 4-hydroxybutyrate coenzyme A transferase;4-hydroxybutyrate CoA-transferase, encoded by WP_005968868.1.
- butanoyl-CoA + ETF-Oxidized + H+ ⇌ crotonyl-CoA + ETF-Reduced in the system. butyryl-CoA dehydrogenase;butanoyl-CoA dehydrogenase (EC 1.3.8.1), encoded by WP_005968052.1 or WP_008794683.1. PMID 13130521, 13319294, 13130522, 7601336.
Subsystem: succinate fermentation to butanoate

- NAD+ + Pyruvate-dehydrogenase-dihydrolipoate → NADH + H+ + Pyruvate-dehydrogenase-lipoate in the system. dihydrolipoamide dehydrogenase;lipoate acetyltransferase N6-(dihydrolipoyl)lysine:NAD+ oxidoreductase;dihydrolipoyl dehydrogenase (EC 1.8.1.4), encoded by WP_005966539.1. PMID 13767908, 13471525, 16746974, 10966480.
Subsystem: pyruvate decarboxylation to acetyl CoA

- acetyl-CoA + a [BCCP dimer]-N6-carboxybiotinyl-L-lysine → malonyl-CoA + a [BCCP dimer]-N6-biotinyl-L-lysine in the system. acetyl-CoA carboxyltransferase;acetyl-CoA carboxylase;acetyl-CoA carboxytransferase;acetyl/propionyl-coa carboxylase alpha chain;Biotin carboxylase;acetyl CoA carboxytransferase (EC 2.1.3.15), encoded by WP_005966831.1 or WP_005966833.1.
Subsystem: 3-hydroxypropanoate cycle

- acetyl-CoA + a [BCCP dimer]-N6-carboxybiotinyl-L-lysine → malonyl-CoA + a [BCCP dimer]-N6-biotinyl-L-lysine in the system. acetyl-CoA carboxyltransferase;acetyl-CoA carboxylase;acetyl-CoA carboxytransferase;acetyl/propionyl-coa carboxylase alpha chain;Biotin carboxylase;acetyl CoA carboxytransferase (EC 2.1.3.15), encoded by WP_005966831.1 or WP_005966833.1.
Subsystem: biotin-carboxyl carrier protein assembly

- acetyl-CoA + a [BCCP dimer]-N6-carboxybiotinyl-L-lysine → malonyl-CoA + a [BCCP dimer]-N6-biotinyl-L-lysine in the system. acetyl-CoA carboxyltransferase;acetyl-CoA carboxylase;acetyl-CoA carboxytransferase;acetyl/propionyl-coa carboxylase alpha chain;Biotin carboxylase;acetyl CoA carboxytransferase (EC 2.1.3.15), encoded by WP_005966831.1 or WP_005966833.1.
Subsystem: candicidin biosynthesis

- acetyl-CoA + a [BCCP dimer]-N6-carboxybiotinyl-L-lysine → malonyl-CoA + a [BCCP dimer]-N6-biotinyl-L-lysine in the system. acetyl-CoA carboxyltransferase;acetyl-CoA carboxylase;acetyl-CoA carboxytransferase;acetyl/propionyl-coa carboxylase alpha chain;Biotin carboxylase;acetyl CoA carboxytransferase (EC 2.1.3.15), encoded by WP_005966831.1 or WP_005966833.1.
Subsystem: glyoxylate assimilation

- S-Adenosyl-L-methionine + uroporphyrinogen-III → S-adenosyl-L-homocysteine + precorrin-1 + H+ in the system. uroporphyrinogen-III C-methyltransferase;uroporphyrin-III (C2)-methyltransferase;S-adenosyl-L-methionine:uroporphyrinogen-III C-methyltransferase;uroporphyrinogen-III (C2)-methyltransferase, encoded by WP_008793565.1.
- precorrin-1 + S-Adenosyl-L-methionine → S-adenosyl-L-homocysteine + precorrin-2 in the system. uroporphyrinogen-III (C7)-methyltransferase;uroporphyrin-III (C7)-methyltransferase;precorrin-1 C-methyltransferase;S-adenosyl-L-methionine:precorrin-1 C-methyltransferase, encoded by WP_008793565.1.
Subsystem: cob(II)yrinate a,c-diamide biosynthesis II (late cobalt incorporation)

- Acyl carrier protein + malonyl-CoA → CoA + Malonyl-acyl-carrierprotein- in the system. malonyl CoA-acyl carrier protein transacylase;[acyl-carrier-protein] S-malonyltransferase;[acp] S-malonyltransferase;malonyl-CoA:ACP transacylase;[acyl-carrier protein] S-malonyltransferase;malonyl CoA-acyl carrier protein transacylase, mitochondrial;malonyl-CoA:[acyl-carrier protein] S-malonyltransferase (EC 2.3.1.86, 2.3.1.85, 2.3.1.39), encoded by WP_005966444.1.
Subsystem: fatty acid biosynthesis (plant mitochondria)

- Acyl carrier protein + malonyl-CoA → CoA + Malonyl-acyl-carrierprotein- in the system. malonyl CoA-acyl carrier protein transacylase;[acyl-carrier-protein] S-malonyltransferase;[acp] S-malonyltransferase;malonyl-CoA:ACP transacylase;[acyl-carrier protein] S-malonyltransferase;malonyl CoA-acyl carrier protein transacylase, mitochondrial;malonyl-CoA:[acyl-carrier protein] S-malonyltransferase (EC 2.3.1.86, 2.3.1.85, 2.3.1.39), encoded by WP_005966444.1.
Subsystem: mupirocin biosynthesis

- citrate + CITRATE-LYASE + H+ → acetate + Citrate-Lyase-Citryl-Form in the system. citrate-ACP transferase;citrate CoA-transferase (EC 2.8.3.10), encoded by WP_008794491.1.
Subsystem: citrate degradation

- CoA + 2 Oxidized-ferredoxins + pyruvate ⇌ acetyl-CoA + CO2 + H+ + 2 Reduced-ferredoxins in the system. pyruvate synthase;pyruvate:ferredoxin oxidoreductase;pyruvate ferredoxin oxidoreductase;pyruvate-ferredoxin oxidoreductase (EC 1.2.7.1), encoded by WP_008793302.1 or WP_008794413.1.
Subsystem: L-glutamate degradation VII (to butanoate)

- CoA + 2 Oxidized-ferredoxins + pyruvate ⇌ acetyl-CoA + CO2 + H+ + 2 Reduced-ferredoxins in the system. pyruvate synthase;pyruvate:ferredoxin oxidoreductase;pyruvate ferredoxin oxidoreductase;pyruvate-ferredoxin oxidoreductase (EC 1.2.7.1), encoded by WP_008793302.1 or WP_008794413.1.
- ATP + hydrogencarbonate + pyruvate → ADP + oxaloacetate + H+ + phosphate in the system. pyruvate carboxylase (EC 6.4.1.1), encoded by WP_008794489.1.
Subsystem: incomplete reductive TCA cycle

- CoA + 2 Oxidized-ferredoxins + pyruvate ⇌ acetyl-CoA + CO2 + H+ + 2 Reduced-ferredoxins in the system. pyruvate synthase;pyruvate:ferredoxin oxidoreductase;pyruvate ferredoxin oxidoreductase;pyruvate-ferredoxin oxidoreductase (EC 1.2.7.1), encoded by WP_008793302.1 or WP_008794413.1.
Subsystem: pyruvate fermentation to acetate I

- CoA + 2 Oxidized-ferredoxins + pyruvate ⇌ acetyl-CoA + CO2 + H+ + 2 Reduced-ferredoxins in the system. pyruvate synthase;pyruvate:ferredoxin oxidoreductase;pyruvate ferredoxin oxidoreductase;pyruvate-ferredoxin oxidoreductase (EC 1.2.7.1), encoded by WP_008793302.1 or WP_008794413.1.
Subsystem: pyruvate fermentation to acetate III

- CoA + 2 Oxidized-ferredoxins + pyruvate ⇌ acetyl-CoA + CO2 + H+ + 2 Reduced-ferredoxins in the system. pyruvate synthase;pyruvate:ferredoxin oxidoreductase;pyruvate ferredoxin oxidoreductase;pyruvate-ferredoxin oxidoreductase (EC 1.2.7.1), encoded by WP_008793302.1 or WP_008794413.1.
Subsystem: pyruvate fermentation to acetate VI

- CoA + 2 Oxidized-ferredoxins + pyruvate ⇌ acetyl-CoA + CO2 + H+ + 2 Reduced-ferredoxins in the system. pyruvate synthase;pyruvate:ferredoxin oxidoreductase;pyruvate ferredoxin oxidoreductase;pyruvate-ferredoxin oxidoreductase (EC 1.2.7.1), encoded by WP_008793302.1 or WP_008794413.1.
Subsystem: pyruvate fermentation to acetate VII

- CoA + 2 Oxidized-ferredoxins + pyruvate ⇌ acetyl-CoA + CO2 + H+ + 2 Reduced-ferredoxins in the system. pyruvate synthase;pyruvate:ferredoxin oxidoreductase;pyruvate ferredoxin oxidoreductase;pyruvate-ferredoxin oxidoreductase (EC 1.2.7.1), encoded by WP_008793302.1 or WP_008794413.1.
Subsystem: pyruvate fermentation to ethanol III

- CoA + 2 Oxidized-ferredoxins + pyruvate ⇌ acetyl-CoA + CO2 + H+ + 2 Reduced-ferredoxins in the system. pyruvate synthase;pyruvate:ferredoxin oxidoreductase;pyruvate ferredoxin oxidoreductase;pyruvate-ferredoxin oxidoreductase (EC 1.2.7.1), encoded by WP_008793302.1 or WP_008794413.1.
Subsystem: reductive TCA cycle I

- CoA + 2 Oxidized-ferredoxins + pyruvate ⇌ acetyl-CoA + CO2 + H+ + 2 Reduced-ferredoxins in the system. pyruvate synthase;pyruvate:ferredoxin oxidoreductase;pyruvate ferredoxin oxidoreductase;pyruvate-ferredoxin oxidoreductase (EC 1.2.7.1), encoded by WP_008793302.1 or WP_008794413.1.
Subsystem: reductive TCA cycle II

- CoA + 2 Oxidized-ferredoxins + pyruvate ⇌ acetyl-CoA + CO2 + H+ + 2 Reduced-ferredoxins in the system. pyruvate synthase;pyruvate:ferredoxin oxidoreductase;pyruvate ferredoxin oxidoreductase;pyruvate-ferredoxin oxidoreductase (EC 1.2.7.1), encoded by WP_008793302.1 or WP_008794413.1.
Subsystem: reductive monocarboxylic acid cycle

- NADPH + H+ + sulfoacetaldehyde → isethionate + NADP+ in the system. sulfoacetaldehyde reductase (EC 1.1.1.313), encoded by WP_005971064.1.
Subsystem: sulfoacetaldehyde degradation III

- pyridoxal 5'-phosphate + H2O → pyridoxal + phosphate in the system. pyridoxal 5'-phosphate phosphatase;pyridoxal phosphatase;pyridoxal phosphate phosphatase (EC 3.1.3.74), encoded by WP_005966803.1.
Subsystem: pyridoxal 5'-phosphate salvage II (plants)

- ATP + UMP → ADP + UDP in the system. UMP kinase (EC 2.7.4.22, 2.7.4.14), encoded by WP_005965669.1.
- ATP + UDP → ADP + UTP in the system. UDP kinase (EC 2.7.4.6), encoded by WP_081585605.1.
Subsystem: UTP and CTP de novo biosynthesis

- (5-formylfuran-3-yl)methyl phosphate + L-alanine → [5-(aminomethyl)furan-3-yl]methyl phosphate + pyruvate in the system. 2-furaldehyde phosphate aminotransferase (EC 2.6.1.108), encoded by WP_005967388.1.
Subsystem: methanofuran biosynthesis

- NADPH + Ox-Thioredoxin + H+ → NADP+ + Red-Thioredoxin in the system. thioredoxin reductase (EC 1.8.1.9), encoded by WP_005969212.1 or WP_008794804.1.
Subsystem: thioredoxin pathway

- 3-deoxy-D-arabino-heptulosonate 7-phosphate → 3-dehydroquinate + phosphate in the system. 3-dehydroquinate synthase (EC 4.2.3.4), encoded by WP_008793714.1.
Subsystem: 3-dehydroquinate biosynthesis I

- 3-dehydroquinate ⇌ 3-dehydroshikimate + H2O in the system. 3-dehydroquinate dehydratase (EC 4.2.1.10), encoded by WP_008794734.1.
Subsystem: gallate biosynthesis

- 3-dehydroquinate ⇌ 3-dehydroshikimate + H2O in the system. 3-dehydroquinate dehydratase (EC 4.2.1.10), encoded by WP_008794734.1.
Subsystem: quinate degradation I

- 3-dehydroquinate ⇌ 3-dehydroshikimate + H2O in the system. 3-dehydroquinate dehydratase (EC 4.2.1.10), encoded by WP_008794734.1.
Subsystem: quinate degradation II

- 2-phospho-D-glycerate ⇌ phosphoenolpyruvate + H2O in the system. enolase;phosphoglycerate enolase;phosphopyruvate hydratase (EC 4.2.1.11), encoded by WP_005966332.1.
- ADP + phosphoenolpyruvate + H+ → ATP + pyruvate in the system. pyruvate kinase (EC 2.7.1.40), encoded by WP_081928111.1.
Subsystem: Entner-Doudoroff pathway III (semi-phosphorylative)

- 2-phospho-D-glycerate ⇌ phosphoenolpyruvate + H2O in the system. enolase;phosphoglycerate enolase;phosphopyruvate hydratase (EC 4.2.1.11), encoded by WP_005966332.1.
Subsystem: ethylene biosynthesis V (engineered)

- 2-phospho-D-glycerate ⇌ phosphoenolpyruvate + H2O in the system. enolase;phosphoglycerate enolase;phosphopyruvate hydratase (EC 4.2.1.11), encoded by WP_005966332.1.
- ADP + phosphoenolpyruvate + H+ → ATP + pyruvate in the system. pyruvate kinase (EC 2.7.1.40), encoded by WP_081928111.1.
Subsystem: photosynthetic 3-hydroxybutanoate biosynthesis (engineered)

- ATP + 3'-dephospho-CoA + H+ → 2'-(5''-triphospho-alpha-D-ribosyl)-3'-dephospho-CoA + adenine in the system. 2-(5''-triphosphoribosyl)-3'-dephosphocoenzyme-A synthase;triphosphoribosyl-dephospho-CoA synthase (EC 2.4.2.52), encoded by WP_035467939.1.
- acetate + ATP + HOLO-CITRATE-LYASE → AMP + CITRATE-LYASE + diphosphate in the system. [citrate [pro-3S]-lyase] ligase (EC 6.2.1.22), encoded by WP_008793580.1.
Subsystem: citrate lyase activation

- ATP + 3'-dephospho-CoA + H+ → 2'-(5''-triphospho-alpha-D-ribosyl)-3'-dephospho-CoA + adenine in the system. 2-(5''-triphosphoribosyl)-3'-dephosphocoenzyme-A synthase;triphosphoribosyl-dephospho-CoA synthase (EC 2.4.2.52), encoded by WP_035467939.1.
Subsystem: malonate decarboxylase activation

- ATP + CoA + Long-Chain-Fatty-Acids → AMP + Long-Chain-Acyl-CoAs + diphosphate in the system. long-chain-fatty-acidmdashCoA ligase;long-chain-fatty-acid-CoA ligase;Very long-chain acyl-CoA synthetase (EC 6.2.1.3), encoded by WP_008793647.1 or WP_008793710.1.
Subsystem: alkane biosynthesis II

- ATP + CoA + Long-Chain-Fatty-Acids → AMP + Long-Chain-Acyl-CoAs + diphosphate in the system. long-chain-fatty-acidmdashCoA ligase;long-chain-fatty-acid-CoA ligase;Very long-chain acyl-CoA synthetase (EC 6.2.1.3), encoded by WP_008793647.1 or WP_008793710.1.
Subsystem: long chain fatty acid ester synthesis (engineered)

- ATP + CoA + Long-Chain-Fatty-Acids → AMP + Long-Chain-Acyl-CoAs + diphosphate in the system. long-chain-fatty-acidmdashCoA ligase;long-chain-fatty-acid-CoA ligase;Very long-chain acyl-CoA synthetase (EC 6.2.1.3), encoded by WP_008793647.1 or WP_008793710.1.
Subsystem: long-chain fatty acid activation

- ATP + CoA + Long-Chain-Fatty-Acids → AMP + Long-Chain-Acyl-CoAs + diphosphate in the system. long-chain-fatty-acidmdashCoA ligase;long-chain-fatty-acid-CoA ligase;Very long-chain acyl-CoA synthetase (EC 6.2.1.3), encoded by WP_008793647.1 or WP_008793710.1.
Subsystem: phosphatidylcholine acyl editing

- ATP + CoA + Long-Chain-Fatty-Acids → AMP + Long-Chain-Acyl-CoAs + diphosphate in the system. long-chain-fatty-acidmdashCoA ligase;long-chain-fatty-acid-CoA ligase;Very long-chain acyl-CoA synthetase (EC 6.2.1.3), encoded by WP_008793647.1 or WP_008793710.1.
Subsystem: wax esters biosynthesis II

- NAD+ + Oxo-glutarate-dehydrogenase-DH-lipoyl ⇌ NADH + Oxo-glutarate-dehydrogenase-lipoyl + H+ in the system. dihydrolipoamide dehydrogenase;dihydrolipoate dehydrogenase;dihydrolipoyltranssuccinylase N6-(dihydrolipoyl)lysine:NAD+ oxidoreductase;dihydrolipoyl dehydrogenase (EC 1.8.1.4), encoded by WP_005966539.1. PMID 13767908, 13471525, 16746974, 10966480.
Subsystem: 2-oxoglutarate decarboxylation to succinyl-CoA

- (2E,6E)-farnesyl diphosphate + H2O → (2E,6E)-farnesyl phosphate + H+ + phosphate in the system. farnesyl diphosphate phosphohydrolase;farnesyl diphosphate phosphatase (EC 3.6.1.68), encoded by WP_008794185.1. PMID 19168029.
Subsystem: juvenile hormone III biosynthesis I

- D-3-Hydroxydodecanoyl-[acp] → (2E)-Dodecenoyl-[acp] + H2O in the system. (3R)-3-hydroxydodecanoyl dehydratase;(R)-3-hydroxydodecanoyl-[acp] dehydratase;(3R)-3-hydroxydodecanoyl-[acyl-carrier protein] dehydratase;(R)3-hydroxydodecanoyl-[acp]-[acyl-carrier protein]hydro-lyase (trans-dodeca-2-enoyl-[acyl-carrier-protein]-forming) (EC 2.3.1.86, 2.3.1.85, 4.2.1.59), encoded by WP_008793210.1.
Subsystem: oleate biosynthesis IV (anaerobic)

- 5-chloro-5-deoxyribose 1-phosphate + H2O → 5-chloro-5-deoxy-D-ribose + phosphate in the system. 5-chloro-5-deoxyribose 1 phosphate phosphatase, encoded by WP_008794233.1. PMID 19590008.
Subsystem: salinosporamide A biosynthesis

- S0 + NADH-P-OR-NOP + H+ → hydrogen sulfide + NAD(P)+ in the system. NAD(P)H sulfur oxidoreductase (EC 1.8.1.18), encoded by WP_008793746.1 or WP_008794385.1.
Subsystem: sulfur reduction III

- ATP + glycerol → ADP + glycerol 2-phosphate + H+ in the system. glycerol-2-phosphotransferase, encoded by WP_008793248.1. PMID 20729354.
Subsystem: cytidine-5'-diphosphate-glycerol biosynthesis

- S-Substituted-L-Cysteines + H2O → ammonium + pyruvate + Thiols in the system. cysteine conjugate beta-lyase;L-cysteine-S-conjugate thiol-lyase (deaminating pyruvate-forming);cysteine-S-conjugate beta-lyase;cystein-S-conjugate beta-lyase (EC 4.4.1.13), encoded by WP_008793405.1.
Subsystem: glutathione-mediated detoxification II

- ATP + L-serine + ALA-tRNAs → AMP + L-seryl-SEC-tRNAs + diphosphate in the system. seryl-tRNAsec synthetase;L-serine:tRNASec ligase (AMP-forming) (EC 6.1.1.11), encoded by WP_005966325.1.
Subsystem: L-selenocysteine biosynthesis I (bacteria)

- ATP + L-serine + ALA-tRNAs → AMP + L-seryl-SEC-tRNAs + diphosphate in the system. seryl-tRNAsec synthetase;L-serine:tRNASec ligase (AMP-forming) (EC 6.1.1.11), encoded by WP_005966325.1.
Subsystem: L-selenocysteine biosynthesis II (archaea and eukaryotes)

- L-cysteinylglycine + H2O → L-cysteine + glycine in the system. cysteinylglycine dipeptidase;Cys-Gly metallodipeptidase (EC 3.4.13.18), encoded by WP_008793531.1 or WP_008793937.1 or WP_008794805.1.
Subsystem: glutathione degradation (DUG pathway - yeast)

- ATP + GLN-tRNAs + L-glutamate → AMP + L-glutamyl-tRNAGln + diphosphate in the system. glutamyl-tRNAGln synthetase (EC 6.1.1.24), encoded by WP_008793330.1.
- ATP + L-glutamine + L-glutamyl-tRNAGln + H2O → ADP + Charged-GLN-tRNAs + L-glutamate + H+ + phosphate in the system. aspartyl-tRNAAsn amidotransferase;glutamyl-tRNA(Gln) amidotransferase;glutamyl-tRNAGln amidotransferase (EC 6.3.5.7), encoded by WP_008793509.1 or WP_008793510.1.
Subsystem: glutaminyl-tRNAgln biosynthesis via transamidation

- (4R)-limonene + NADH + oxygen + H+ → (4R)-perillyl alcohol + NAD+ + H2O in the system. limonene hydroxylase, encoded by WP_008793352.1 or WP_008793443.1 or WP_008794109.1 or WP_035467701.1. PMID 12743755.
Subsystem: limonene degradation III (to perillate)